Lactobacillus salivarius strain SGL 03 (Tjmoutinho/Lactobacillus): Phenylalanine metabolism
Organism: Ligilactobacillus salivarius
4 reactions and 4 genes.
The model file names no subsystems; reactions are grouped by the subsystem or pathway that their identifiers have in BiGG, VMH, KEGG or MetaCyc, so a group may be only a fragment of its pathway.

- H2O + H+ + 2-Phenylacetamide <-> NH3 + PACT in the cytosol. 2-phenylacetamide amidohydrolase (EC 3.5.1.4), encoded by 1624__SBML_DOTrSBML_DOT__peg_._116.
- NAD + CoA + Acetaldehyde <-> NADH + Acetyl-CoA + H+ in the cytosol. acetaldehyde:NAD+ oxidoreductase (CoA-acetylating) (EC 1.2.1.10), encoded by 1624__SBML_DOTrSBML_DOT__peg_._106.
- NAD + 4 H+ + (3S)-3-Hydroxyadipyl-CoA <-> NADH + 3-Oxoadipyl-CoA in the cytosol. (S)-3-hydroxyacyl-CoA:NAD+ oxidoreductase (EC 1.1.1.157, 1.1.1.35), encoded by 1624__SBML_DOTrSBML_DOT__peg_._1722 or 1624__SBML_DOTrSBML_DOT__peg_._1722.
- 2-Oxoglutarate + L-Phenylalanine <-> L-Glutamate + Phenylpyruvate in the cytosol. L-Phenylalanine:2-oxoglutarate aminotransferase (EC 2.6.1.1, 2.6.1.5, 2.6.1.57), encoded by 1624__SBML_DOTrSBML_DOT__peg_._1104.

Genes: 1624__SBML_DOTrSBML_DOT__peg_._116, 1624__SBML_DOTrSBML_DOT__peg_._106, 1624__SBML_DOTrSBML_DOT__peg_._1722, 1624__SBML_DOTrSBML_DOT__peg_._1104